1950478.0 (lanl/friendlyNets): Arginine and proline metabolism
Organism: Bacteroidales bacterium UBA3290
18 reactions and 11 genes.
The model file names no subsystems; reactions are grouped by the subsystem or pathway that their identifiers have in BiGG, VMH, KEGG or MetaCyc, so a group may be only a fragment of its pathway.

1. ATP:L-glutamate 5-phosphotransferase, EC 2.7.2.11
   L-Glutamate + ATP → L-Glutamyl 5-phosphate + ADP  (cytosol)
   Genes: MDA3822493.1

2. L-glutamate-5-semialdehyde:NADP+ 5-oxidoreductase (phosphorylating), EC 1.2.1.41
   NADPH + H+ + L-Glutamyl 5-phosphate → L-Glutamate5-semialdehyde + NADP + Phosphate  (cytosol)
   Genes: MDA3821546.1 or MDA3824273.1

3. L-glutamate 5-semialdehyde dehydratase (spontaneous)
   L-Glutamate5-semialdehyde → H2O + H+ + 1-Pyrroline-5-carboxylate  (cytosol)

4. L-Proline:NADP+ 5-oxidoreductase, EC 1.5.1.2
   NADP + L-Proline ⇌ 1-Pyrroline-5-carboxylate + NADPH + 2 H+  (cytosol)
   Genes: MDA3822490.1

5. L-Proline:NAD+ 5-oxidoreductase, EC 1.5.1.2
   NAD + L-Proline ⇌ NADH + 2 H+ + 1-Pyrroline-5-carboxylate  (cytosol)
   Genes: MDA3822490.1

6. L-Ornithine:2-oxo-acid aminotransferase, EC 2.6.1.13
   L-Glutamate + L-Glutamate5-semialdehyde → 2-Oxoglutarate + Ornithine  (cytosol)

7. L-ornithine ammonia-lyase (cyclizing; L-proline-forming), EC 4.3.1.12
   Ornithine → NH3 + L-Proline  (cytosol)
   Genes: MDA3823944.1

8. N2-Acetyl-L-ornithine amidohydrolase, EC 3.5.1.14, 3.5.1.16
   N-Acetylornithine + H2O ⇌ Acetate + Ornithine  (cytosol)
   Genes: MDA3823618.1

9. N-acetyl-L-citrulline amidohydrolase, EC 3.5.1.16
   N-Acetyl-L-citrulline + H2O ⇌ Acetate + Citrulline  (cytosol)
   Genes: MDA3823618.1

10. L-ornithine carboxy-lyase (putrescine-forming), EC 4.1.1.17
   Ornithine + H+ → CO2 + Putrescine  (cytosol)

11. carboxyspermidine:NADP+ oxidoreductase, EC 1.5.1.-, 1.5.1.43
   NADPH + H+ + Putrescine + L-Aspartate4-semialdehyde → H2O + NADP + (2S)-2-amino-5-[(3-aminopropyl)amino]pentanoate  (cytosol)

12. carboxyspermidine carboxy-lyase (spermidine-forming), EC 4.1.1.-, 4.1.1.96
   (2S)-2-amino-5-[(3-aminopropyl)amino]pentanoate + H+ → CO2 + Spermidine  (cytosol)

13. Acetyl-CoA:L-glutamate N-acetyltransferase, EC 2.3.1.1
   Acetyl-CoA + L-Glutamate → N-Acetyl-L-glutamate + CoA + H+  (cytosol)
   Genes: MDA3822043.1

14. L-Arginine iminohydrolase, EC 3.5.3.6
   H2O + L-Arginine → Citrulline + NH3  (cytosol)
   Genes: MDA3823961.1

15. L-arginine carboxy-lyase (agmatine-forming), EC 4.1.1.19
   L-Arginine + H+ → Agmatine + CO2  (cytosol)
   Genes: MDA3822451.1

16. Agmatine amidinohydrolase, EC 3.5.3.11
   H2O + Agmatine → Urea + Putrescine  (cytosol)
   Genes: MDA3822452.1

17. 4-Aminobutyraldehyde:NAD+ oxidoreductase, EC 1.2.1.3
   4-Aminobutanal + H2O + NADP → GABA + NADPH + 2 H+  (cytosol)
   Genes: MDA3824290.1

18. 4-aminobutanal:NAD+ 1-oxidoreductase, EC 1.2.1.-, 1.2.1.19, 1.2.1.3
   H2O + NAD + 4-Aminobutanal → NADH + 2 H+ + GABA  (cytosol)
   Genes: MDA3824290.1